Cardiolipin Biosynthesis CL(a-13:0/15:0/i-16:0/i-19:0) (SMP0232216)

Organism: Homo sapiens
Category: Metabolite Pathway / Metabolic

Description:
Cardiolipin (CL) is an important component of the inner mitochondrial membrane where it constitutes about 20% of the total lipid composition. It is essential for the optimal function of numerous enzymes that are involved in mitochondrial energy metabolism (Wikipedia). Cardiolipin biosynthesis occurs mainly in the mitochondria, but there also exists an alternative synthesis route for CDP-diacylglycerol that takes place in the endoplasmic reticulum. This second route may supplement this pathway. All membrane-localized enzymes are coloured dark green in the image. First, dihydroxyacetone phosphate (or glycerone phosphate) from glycolysis is used by the cytosolic enzyme glycerol-3-phosphate dehydrogenase [NAD(+)] to synthesize sn-glycerol 3-phosphate. Second, the mitochondrial outer membrane enzyme glycerol-3-phosphate acyltransferase esterifies an acyl-group to the sn-1 position of sn-glycerol 3-phosphate to form 1-acyl-sn-glycerol 3-phosphate (lysophosphatidic acid or LPA). Third, the enzyme 1-acyl-sn-glycerol-3-phosphate acyltransferase converts LPA into phosphatidic acid (PA or 1,2-diacyl-sn-glycerol 3-phosphate) by esterifying an acyl-group to the sn-2 position of the glycerol backbone. PA is then transferred to the inner mitochondrial membrane to continue cardiolipin synthesis. Fourth, magnesium-dependent phosphatidate cytidylyltransferase catalyzes the conversion of PA into CDP-diacylglycerol. Fifth, CDP-diacylglycerol--glycerol-3-phosphate 3-phosphatidyltransferase synthesizes phosphatidylglycerophosphate (PGP). Sixth, phosphatidylglycerophosphatase and protein-tyrosine phosphatase dephosphorylates PGP to form phosphatidylglycerol (PG). Last, cardiolipin synthase catalyzes the synthesis of cardiolipin by transferring a phosphatidyl group from a second CDP-diacylglycerol to PG. It requires a divalent metal cation cofactor.

Reactions among these elements:
1. Dihydroxyacetone phosphate + NADH => Glycerol 3-phosphate + NAD; enzyme: Glycerol-3-phosphate dehydrogenase [NAD(+)], cytoplasmic (GPD1)
2. Anteisotridecanoyl-CoA + Glycerol 3-phosphate => Coenzyme A + LysoPA(a-13:0/0:0); enzyme: Glycerol-3-phosphate acyltransferase (GPAM)

Proteins:
Glycerol-3-phosphate dehydrogenase [NAD(+)], cytoplasmic (GPD1, P21695); 1-Acyl-sn-glycerol-3-phosphate acyltransferase epsilon (AGPAT5, Q9NUQ2); Phosphatidate cytidylyltransferase 2 (CDS2, O95674); CDP-diacylglycerol--glycerol-3-phosphate 3-phosphatidyltransferase, mitochondrial (PGS1, Q32NB8); Phosphatidylglycerophosphatase and protein-tyrosine phosphatase 1 (PTPMT1, Q8WUK0); Cardiolipin synthase (CRLS1, Q9UJA2); Glycerol-3-phosphate acyltransferase

Genes in the diagram:
GPAM

Metabolites:
Anteisotridecanoyl-CoA; CDP-DG(i-16:0/i-19:0); Coenzyme A; Cytidine monophosphate; Cytidine triphosphate; Dihydroxyacetone phosphate; Glycerol 3-phosphate; Hydrogen Ion; LysoPA(a-13:0/0:0); NAD; NADH; Pentadecanoyl-CoA; PG(16:0/16:0); Phosphate; Pyrophosphate; Water

References:
PMID 16678169, PMID 21173190, PMID 22409430, PMID 18238778, PMID 24549054, PMID 7772607, PMID 14702039, PMID 17974005